bisabolene biosynthesis (engineered) in Phenylobacterium zucineum
Subsystem of Phenylobacterium-zucineum (paromita98/RECONSTRUCTION-OF-GENOME-SCALE-METABOLIC-MODEL), a genome-scale metabolic model of Phenylobacterium zucineum. It holds 4 reactions.

1. Isopentenyl-diphosphate delta3-delta2-isomerase, EC 5.3.3.2
   Isopentenyldiphosphate <=> DMAPP  (cytosol)
   KEGG R01123; MetaNetX MNXR100796

2. Dimethylallyl-diphosphate:isopentenyl-diphosphate, EC 2.5.1.1
   Isopentenyldiphosphate + DMAPP <=> H+ + PPi + Geranyldiphosphate  (cytosol)
   KEGG R01658; MetaNetX MNXR97512

3. Geranyl-diphosphate:isopentenyl-diphosphate geranyltrans-transferase, EC 2.5.1.10
   Isopentenyldiphosphate + Geranyldiphosphate => H+ + PPi + Farnesyldiphosphate  (cytosol)
   KEGG R02003; MetaNetX MNXR99634

4. Isopentenyl phosphate isomerase, EC 5.3.3.2
   Isopentenyl phosphate <=> DMAP  (cytosol)